Path2Models BMID000000141048: Dioxin degradation
Organism: Yersinia pestis (strain Z176003)
5 reactions and 2 genes.
The model assigns no subsystems; reactions are grouped by the KEGG pathway of their KEGG reaction, so a group may be only a fragment of its pathway. Arrows are two-way because the pipeline did not curate directions.

1. acetaldehyde:NAD+ oxidoreductase (CoA-acetylating), EC 1.2.1.10
   H(+) + NADH(2-) + acetyl-CoA(4-) ⇌ CoA + acetaldehyde + NAD(+)  (intracellular)
   Genes: YPZ3_1666

2. biphenyl,NADH2:oxygen oxidoreductase (2,3-hydroxylating), EC 1.14.12.18
   H(+) + NADH(2-) + biphenyl + dioxygen ⇌ (1S,2R)-3-phenylcyclohexa-3,5-diene-1,2-diol + NAD(+)  (intracellular)
   Genes: YPZ3_0798

3. biphenyl,NADH:oxygen oxidoreductase (2,3-hydroxylating), EC 1.14.12.18
   H(+) + biphenyl + dioxygen + NADPH ⇌ (1S,2R)-3-phenylcyclohexa-3,5-diene-1,2-diol + NADP(+)  (intracellular)
   Genes: YPZ3_0798

4. R05262, EC 1.14.12.18
   H(+) + dioxygen + NADPH + 4-chlorobiphenyl ⇌ NADP(+) + (1S,2R)-3-(4-chlorophenyl)cyclohexa-3,5-diene-1,2-diol  (intracellular)
   Genes: YPZ3_0798

5. biphenyl,NADH:oxygen oxidoreductase (2,3-hydroxylating), EC 1.14.12.18
   H(+) + NADH(2-) + dioxygen + 4-chlorobiphenyl ⇌ (1S,2R)-3-(4-chlorophenyl)cyclohexa-3,5-diene-1,2-diol + NAD(+)  (intracellular)
   Genes: YPZ3_0798

Genes: YPZ3_1666, YPZ3_0798